Cardiolipin Biosynthesis CL(14:0/a-17:0/18:2(9Z,11Z)/a-25:0) (PW204433)

Organism: Homo sapiens
Category: Metabolic

Summary:
Cardiolipin (CL) is an important component of the inner mitochondrial membrane where it constitutes about 20% of the total lipid composition. It is essential for the optimal function of numerous enzymes that are involved in mitochondrial energy metabolism (Wikipedia). Cardiolipin biosynthesis occurs mainly in the mitochondria, but there also exists an alternative synthesis route for CDP-diacylglycerol that takes place in the endoplasmic reticulum. This second route may supplement this pathway. All membrane-localized enzymes are coloured dark green in the image. First, dihydroxyacetone phosphate (or glycerone phosphate) from glycolysis is used by the cytosolic enzyme glycerol-3-phosphate dehydrogenase [NAD(+)] to synthesize sn-glycerol 3-phosphate. Second, the mitochondrial outer membrane enzyme glycerol-3-phosphate acyltransferase esterifies an acyl-group to the sn-1 position of sn-glycerol 3-phosphate to form 1-acyl-sn-glycerol 3-phosphate (lysophosphatidic acid or LPA). Third, the enzyme 1-acyl-sn-glycerol-3-phosphate acyltransferase converts LPA into phosphatidic acid (PA or 1,2-diacyl-sn-glycerol 3-phosphate) by esterifying an acyl-group to the sn-2 position of the glycerol backbone. PA is then transferred to the inner mitochondrial membrane to continue cardiolipin synthesis. Fourth, magnesium-dependent phosphatidate cytidylyltransferase catalyzes the conversion of PA into CDP-diacylglycerol. Fifth, CDP-diacylglycerol--glycerol-3-phosphate 3-phosphatidyltransferase synthesizes phosphatidylglycerophosphate (PGP). Sixth, phosphatidylglycerophosphatase and protein-tyrosine phosphatase dephosphorylates PGP to form phosphatidylglycerol (PG). Last, cardiolipin synthase catalyzes the synthesis of cardiolipin by transferring a phosphatidyl group from a second CDP-diacylglycerol to PG. It requires a divalent metal cation cofactor.

Proteins:
Glycerol-3-phosphate dehydrogenase [NAD(+)], cytoplasmic (GPD1, P21695); 1-Acyl-sn-glycerol-3-phosphate acyltransferase epsilon (AGPAT5, Q9NUQ2); Phosphatidate cytidylyltransferase 2 (CDS2, O95674); CDP-diacylglycerol--glycerol-3-phosphate 3-phosphatidyltransferase, mitochondrial (PGS1, Q32NB8); Phosphatidylglycerophosphatase and protein-tyrosine phosphatase 1 (PTPMT1, Q8WUK0); Cardiolipin synthase (CRLS1, Q9UJA2); Glycerol-3-phosphate acyltransferase

Genes in the diagram:
GPAM

Metabolites:
Anteisoheptadecanoyl-CoA; CDP-DG(18:2(9Z,11Z)/a-25:0); Coenzyme A; Cytidine monophosphate; Cytidine triphosphate; Dihydroxyacetone phosphate; Glycerol 3-phosphate; Hydrogen Ion; LysoPA(14:0/0:0); NAD; NADH; PG(16:0/16:0); Phosphate; Pyrophosphate; Tetradecanoyl-CoA ; Water

Reactions among these elements:
1. Dihydroxyacetone phosphate + NADH => Glycerol 3-phosphate + NAD; enzyme: Glycerol-3-phosphate dehydrogenase [NAD(+)], cytoplasmic (GPD1)
2. Tetradecanoyl-CoA  + Glycerol 3-phosphate => Coenzyme A + LysoPA(14:0/0:0); enzyme: Glycerol-3-phosphate acyltransferase (GPAM), glycerol-3-phosphate acyltransferase

References:
PMID 16678169, PMID 21173190, PMID 22409430, PMID 16460752